AGORA 1.03 Bifidobacterium longum infantis ATCC 15697: Glyoxylate and dicarboxylate metabolism
Organism: Bifidobacterium longum infantis ATCC 15697
7 reactions and 3 genes.

1. Glycolaldehyde Dehydrogenase (GCALDD), EC 1.2.1.21
   glycolaldehyde + H2O + NAD+ → glycolate + 2 H+ + NADH  (cytosol)

2. Glycolate dehydrogenase (NAD) (GLYCLTDxr)
   glycolate + NAD+ ⇌ glyoxylate + H+ + NADH  (cytosol)

3. glyoxalate carboligase (GLXCL), EC 4.1.1.47
   2 glyoxylate + H+ → 2-Hydroxy-3-oxopropanoate + CO2  (cytosol)

4. tartronate semialdehyde reductase (TRSARr), EC 1.1.1, 1.1.1.60
   2-Hydroxy-3-oxopropanoate + H+ + NADH ⇌ D-glycerate + NAD+  (cytosol)

5. Glyoxylate Oxidase (GLXO1)
   glyoxylate + H2O + NAD+ → 2 H+ + NADH + oxalate(2-)  (cytosol)
   Genes: 391904.5.peg.1971

6. lacaldehyde reductase (S-propane-1,2-diol forming) (LCARS), EC 1.1.1.77
   H+ + (S)-lactaldehyde + NADH ⇌ (S)-propane-1,2-diol + NAD+  (cytosol)
   Genes: 391904.5.peg.525

7. Phosphoglycolate Phosphatase (PGLYCP), EC 3.1.3.18
   2-phosphonatoglycolate(3-) + H2O → glycolate + phosphate  (cytosol)
   Genes: 391904.5.peg.1170